Histidine metabolism in Syntrophus aciditrophicus (strain SB)
Subsystem of Path2Models BMID000000140241, a genome-scale metabolic model of Syntrophus aciditrophicus (strain SB). It holds 13 reactions and 25 genes.
The model assigns no subsystems; reactions are grouped by the KEGG pathway of their KEGG reaction, so a group may be only a fragment of its pathway. Arrows are two-way because the pipeline did not curate directions.

reaction | equation | compartment | EC | gene rule | PMID
1-(5-phospho-D-ribosyl)-ATP:diphosphate phospho-alpha-D-ribosyl-transferase | ATP + 5-phosphoribosyl diphosphate ⇌ diphosphate(3-) + 1-(5-phospho-D-ribosyl)-ATP | intracellular | 2.4.2.17 | SYN_03109 or SYN_03698 or MetaCyc_GHXT_2236_MONOMER or MetaCyc_GHXT_2237_MONOMER | -
Phosphoribosyl-ATP pyrophosphohydrolase | H(+) + diphosphate(3-) + 1-(5-phosphoribosyl)-5'-AMP ⇌ 1-(5-phospho-D-ribosyl)-ATP + H2O | intracellular | 3.6.1.31 | MetaCyc_GHXT_2238_MONOMER | -
D-erythro-1-(Imidazol-4-yl)glycerol 3-phosphate hydro-lyase | 3-(imidazol-4-yl)-2-oxopropyl phosphate(2-) + H2O ⇌ D-erythro-1-(imidazol-4-yl)glycerol 3-phosphate(2-) | intracellular | 4.2.1.19 | SYN_03108 or MetaCyc_GHXT_2234_MONOMER | -
R04558 | H(+) + D-erythro-1-(imidazol-4-yl)glycerol 3-phosphate(2-) + 5-amino-1-(5-phospho-D-ribosyl)imidazole-4-carboxamide(2-) + L-glutamate ⇌ 5-[(5-phospho-1-deoxy-D-ribulos-1-ylimino)methylamino]-1-(5-phospho-D-ribosyl)imidazole-4-carboxamide + L-glutamine zwitterion | intracellular | 2.4.2.-, 4.1.3.- | SYN_01451 or SYN_01684 or SYN_01683 or MetaCyc_GHXT_3047_MONOMER or MetaCyc_GHXT_3048_MONOMER | -
N-(5'-Phospho-D-ribosylformimino)-5-amino-1- (5''-phospho-D-ribosyl)-4-imidazolecarboxamide ketol-isomerase | 1-(5-phospho-D-ribosyl)-5-[(5-phospho-D-ribosylamino)methylideneamino]imidazole-4-carboxamide(4-) ⇌ 5-[(5-phospho-1-deoxy-D-ribulos-1-ylimino)methylamino]-1-(5-phospho-D-ribosyl)imidazole-4-carboxamide | intracellular | 5.3.1.16 | SYN_00761 or MetaCyc_GHXT_2232_MONOMER | -
1-(5-phospho-D-ribosyl)-AMP 1,6-hydrolase | 1-(5-phospho-D-ribosyl)-5-[(5-phospho-D-ribosylamino)methylideneamino]imidazole-4-carboxamide(4-) ⇌ 1-(5-phosphoribosyl)-5'-AMP + H2O | intracellular | 3.5.4.19 | SYN_03110 or MetaCyc_GHXT_2238_MONOMER | -
5-Formiminotetrahydrofolate:L-glutamate N-formiminotransferase | L-glutamate + 5-formimidoyltetrahydrofolate(2-) ⇌ N-formimidoyl-L-glutamate(1-) + (6S)-5,6,7,8-tetrahydrofolate | intracellular | 2.1.2.5, 4.3.1.4 | SYN_00461 or MetaCyc_GHXT_2047_MONOMER | -
N-Formimino-L-glutamate formiminohydrolase | H2O + N-formimidoyl-L-glutamate(1-) ⇌ formamide + L-glutamate | intracellular | 3.5.3.8 | SYN_00461 | -
5-Amino-2-oxopentanoate:2-oxoglutarate aminotransferase | 3-(imidazol-4-yl)-2-oxopropyl phosphate(2-) + L-glutamate ⇌ L-histidinol phosphate(1-) + 2-oxoglutarate | intracellular | 2.6.1.9 | SYN_01164 or SYN_01517 or MetaCyc_GHXT_1299_MONOMER or MetaCyc_GHXT_2602_MONOMER | -
L-Histidinol-phosphate phosphohydrolase | L-histidinol(1+) + phosphate ⇌ L-histidinol phosphate(1-) + H2O | intracellular | 3.1.3.15 | MetaCyc_GHXT_2234_MONOMER | -
Imidazole acetaldehyde:NAD+ oxidoreductase | 2 H(+) + NADH(2-) + imidazole-4-acetate ⇌ imidazole-4-acetaldehyde + H2O + NAD(+) | intracellular | 1.2.1.3 | SYN_00265 or MetaCyc_GHXT_1446_MONOMER | -
L-histidinal:NAD+ oxidoreductase | H2O + L-histidinal + NAD(+) ⇌ 2 H(+) + NADH(2-) + L-histidine zwitterion | intracellular | 1.1.1.23 | SYN_01792 or MetaCyc_GHXT_2730_MONOMER | -
L-Histidinol:NAD+ oxidoreductase | H(+) + NADH(2-) + L-histidinal ⇌ L-histidinol(1+) + NAD(+) | intracellular | 1.1.1.23 | SYN_01792 or MetaCyc_GHXT_2730_MONOMER | -

Genes: SYN_00461, MetaCyc_GHXT_2047_MONOMER, SYN_00265, MetaCyc_GHXT_1446_MONOMER, SYN_03109, SYN_03698, MetaCyc_GHXT_2236_MONOMER, MetaCyc_GHXT_2237_MONOMER, SYN_01792, MetaCyc_GHXT_2730_MONOMER, SYN_01164, SYN_01517, MetaCyc_GHXT_1299_MONOMER, MetaCyc_GHXT_2602_MONOMER, SYN_03108, MetaCyc_GHXT_2234_MONOMER, SYN_00761, MetaCyc_GHXT_2232_MONOMER, SYN_03110, MetaCyc_GHXT_2238_MONOMER, SYN_01451, SYN_01684, SYN_01683, MetaCyc_GHXT_3047_MONOMER, MetaCyc_GHXT_3048_MONOMER